Lactobacillus jensenii IM59 (Tjmoutinho/Lactobacillus): D-Glutamine and D-glutamate metabolism
Organism: Lactobacillus jensenii IM59
3 reactions and 2 genes.
The model file names no subsystems; reactions are grouped by the subsystem or pathway that their identifiers have in BiGG, VMH, KEGG or MetaCyc, so a group may be only a fragment of its pathway.

1. glutamate racemase (rxn00193_c), EC 5.1.1.3
   L-Glutamate <=> D-Glutamate  (cytosol)
   Genes: 1434655_._3_._peg_._1495

2. UDP-N-acetylmuramoyl-L-alanine:D-glutamate ligase(ADP-forming) (rxn02008_c), EC 6.3.2.9
   ATP + D-Glutamate + UDP-N-acetylmuramoyl-L-alanine => ADP + Phosphate + H+ + UDP-N-acetylmuramoyl-L-alanyl-D-glutamate  (cytosol)
   Genes: 1434655_._3_._peg_._490

3. UDP-N-acetylmuramate:L-alanine ligase (ADP-forming) (rxn02286_c), EC 6.3.2.8
   ATP + L-Alanine + UDP-MurNAc => ADP + Phosphate + H+ + UDP-N-acetylmuramoyl-L-alanine  (cytosol)

Genes: 1434655_._3_._peg_._490, 1434655_._3_._peg_._1495